Biosynthesis of unsaturated fatty acids in an organism or community that the file does not name
Subsystem of 1496.3132.PATRIC.KEGGprot.bhi (csbl/cdifficile_diet_interactions), a genome-scale metabolic model of an organism or community that the file does not name. It holds 11 reactions and 5 genes.
The model file names no subsystems; reactions are grouped by the subsystem or pathway that their identifiers have in BiGG, VMH, KEGG or MetaCyc, so a group may be only a fragment of its pathway.
Gene identifiers with a prefix, such as rst:ATY39_10555, appear to be sequence matches in KEGG and can belong to other species.

- (5Z,8Z,11Z,14Z,17Z)-Icosapentaenoyl-CoA + H2O → Eicosapentaenoic acid + CoA + H+ in the cytosol. rxn11714 (EC 3.1.2.2), encoded by rst:ATY39_10555.
- 8,11,14-Icosatrienoyl-CoA + H2O → 8,11,14-Icosatrienoate + CoA + H+ in the cytosol. rxn11717 (EC 3.1.2.2), encoded by rst:ATY39_10555.
- Icosanoyl-CoA + H2O → Arachidic acid + CoA + H+ in the cytosol. Arachidoyl-Coa Hydrolase (EC 3.1.2.2), encoded by rst:ATY39_10555.
- Oleoyl-CoA + H2O → Oleate + CoA + H+ in the cytosol. Oleoyl-CoA hydrolase (EC 3.1.2.-, 3.1.2.2), encoded by rst:ATY39_10555.
- alpha-Linolenoyl-CoA + H2O → Linolenate + CoA + H+ in the cytosol. rxn11713 (EC 3.1.2.2), encoded by rst:ATY39_10555.
- strcoa + H2O → ocdca + CoA + H+ in the cytosol. Stearoyl-CoA hydrolase (EC 3.1.2.2), encoded by rst:ATY39_10555.
- (4Z,7Z,10Z,13Z,16Z,19Z)-Docosahexaenoyl-CoA + H2O → Docosahexaenoic acid + CoA + H+ in the cytosol. rxn11715 (EC 3.1.2.2), encoded by rst:ATY39_10555.
- Linoleoyl-CoA + H2O → Linoleate + CoA + H+ in the cytosol. LINOLEOYL-RXN (EC 3.1.2.-, 3.1.2.2), encoded by rst:ATY39_10555.
- gamma-Linolenoyl-CoA + H2O → Gamolenic acid + CoA + H+ in the cytosol. rxn11716 (EC 3.1.2.2), encoded by rst:ATY39_10555.
- Arachidonyl-CoA + H2O → Arachidonate + CoA + H+ in the cytosol. R08183 (EC 3.1.2.2), encoded by rst:ATY39_10555.
- 3-Oxostearoyl-CoA + NADPH + H+ ⇌ 3-Hydroxystearoyl-CoA + NADP in the cytosol. rxn07573 (EC 1.1.1.-), encoded by cdc:CD196_1042 or bhy:BHWA1_00910 or dwd:DSCW_59070 or cdc:CD196_2416.

Genes: rst:ATY39_10555, cdc:CD196_1042, bhy:BHWA1_00910, dwd:DSCW_59070, cdc:CD196_2416